Amino sugar and nucleotide sugar metabolism in Limosilactobacillus reuteri
Subsystem of Lactobacillus reuteri strain 121 (Tjmoutinho/Lactobacillus), a genome-scale metabolic model of Limosilactobacillus reuteri. It holds 12 reactions and 13 genes.
The model file names no subsystems; reactions are grouped by the subsystem or pathway that their identifiers have in BiGG, VMH, KEGG or MetaCyc, so a group may be only a fragment of its pathway.

reaction | equation | compartment | EC | gene rule | PMID
rxn02975_c: CDP-3,6-dideoxy-D-glucose 2-epimerase | CDPparatose ⇌ CDPtyvelose | cytosol | 5.1.3.10 | 1598_._276_._peg_._1283 or 1598_._276_._peg_._2212 | -
rxn01505_c: N-Acetyl-D-glucosamine 1-phosphate 1,6-phosphomutase | N-Acetyl-D-glucosamine 6-phosphate ⇌ N-Acetyl-D-glucosamine1-phosphate | cytosol | 5.4.2.3 | 1598_._276_._peg_._1427 or 1598_._276_._peg_._1512 | -
rxn00293_c: UTP:N-acetyl-alpha-D-glucosamine-1-phosphate uridylyltransferase | UTP + N-Acetyl-D-glucosamine1-phosphate ⇌ PPi + UDP-N-acetylglucosamine | cytosol | 2.7.7.23 | 1598_._276_._peg_._1382 and 1598_._276_._peg_._1382 | -
rxn00292_c: UDP-N-acetyl-D-glucosamine 2-epimerase | H2O + UDP-N-acetylglucosamine → UDP + N-Acetyl-D-mannosamine | cytosol | 3.2.1.183, 5.1.3.14 | 1598_._276_._peg_._1283 or 1598_._276_._peg_._2212 | -
rxn00295_c: UDP-N-acetyl-D-glucosamine 4-epimerase | UDP-N-acetylglucosamine ⇌ UDP-N-acetyl-D-galactosamine | cytosol | 5.1.3.2, 5.1.3.7 | 1598_._276_._peg_._1254 | -
rxn00297_c: UDP-N-acetyl-D-glucosamine 2-epimerase | UDP-N-acetylglucosamine ⇌ UDP-N-acetyl-D-mannosamine | cytosol | 5.1.3.14 | 1598_._276_._peg_._1283 or 1598_._276_._peg_._2212 | -
rxn00461_c: Phosphoenolpyruvate:UDP-N-acetyl-D-glucosamine 1-carboxyvinyl-transferase | UDP-N-acetylglucosamine + Phosphoenolpyruvate ⇌ Phosphate + UDP-N-acetylglucosamine enolpyruvate | cytosol | 2.5.1.7 | 1598_._276_._peg_._1091 or 1598_._276_._peg_._1373 | -
rxn02285_c: UDP-N-acetylmuramate:NADP+ oxidoreductase | NADP + UDP-MurNAc ⇌ NADPH + H+ + UDP-N-acetylglucosamine enolpyruvate | cytosol | 1.1.1.158, 1.3.1.98 | 1598_._276_._peg_._1182 | -
rxn03638_c: Acetyl-CoA:D-glucosamine-1-phosphate N-acetyltransferase | Acetyl-CoA + D-Glucosamine1-phosphate → CoA + H+ + N-Acetyl-D-glucosamine1-phosphate | cytosol | 2.3.1.157 | 1598_._276_._peg_._1382 and 1598_._276_._peg_._1382 | -
rxn01455_c: ATP:D-galacturonate 1-phosphotransferase | ATP + D-Galacturonate ⇌ ADP + H+ + D-Galacturonate 1-phosphate | cytosol | 2.7.1.44 | 1598_._276_._peg_._343 | -
rxn01485_c: D-Glucosamine 1-phosphate 1,6-phosphomutase | D-Glucosamine1-phosphate ⇌ D-Glucosamine phosphate | cytosol | 5.4.2.10 | 1598_._276_._peg_._1176 or 1598_._276_._peg_._1212 | -
rxn00552_c: D-glucosamine-6-phosphate aminohydrolase (ketol isomerizing) | H2O + D-Glucosamine phosphate → NH3 + D-fructose-6-phosphate | cytosol | 3.5.99.6 | 1598_._276_._peg_._519 | -

Genes: 1598_._276_._peg_._1283, 1598_._276_._peg_._2212, 1598_._276_._peg_._1254, 1598_._276_._peg_._1427, 1598_._276_._peg_._1512, 1598_._276_._peg_._519, 1598_._276_._peg_._1182, 1598_._276_._peg_._1091, 1598_._276_._peg_._1373, 1598_._276_._peg_._1382, 1598_._276_._peg_._343, 1598_._276_._peg_._1176, 1598_._276_._peg_._1212